SRR9205875.asm1 (Gibbons-Lab/2021_microbiome_course_data): Pentose phosphate pathway
Organism: an organism or community that the file does not name
15 reactions and 20 genes.
The model file names no subsystems; reactions are grouped by the subsystem or pathway that their identifiers have in BiGG, VMH, KEGG or MetaCyc, so a group may be only a fragment of its pathway.

reaction | equation | compartment | EC | gene rule | PMID
Glucose 6-phosphate dehydrogenase | D-Glucose 6-phosphate + NADP+ <-> 6-phospho-D-glucono-1,5-lactone + H+ + NADPH | cytosol | 1.1.1.363, 1.1.1.49 | k141_877_17 | -
6-phosphogluconolactonase | 6-phospho-D-glucono-1,5-lactone + H2O -> 6-Phospho-D-gluconate + H+ | cytosol | 3.1.1.31 | k141_1549_101 or k141_61_2 or k141_877_17 or k141_877_18 | -
6-phosphogluconate dehydratase | 6-Phospho-D-gluconate -> 2-Dehydro-3-deoxy-D-gluconate 6-phosphate + H2O | cytosol | 4.2.1.12 | k141_1549_28 or k141_255_1 | -
2-dehydro-3-deoxy-phosphogluconate aldolase | 2-Dehydro-3-deoxy-D-gluconate 6-phosphate -> Glyceraldehyde 3-phosphate + Pyruvate | cytosol | 4.1.2.14, 4.1.2.55 | k141_404_161 | -
Transaldolase | Glyceraldehyde 3-phosphate + Sedoheptulose 7-phosphate <-> D-Erythrose 4-phosphate + D-Fructose 6-phosphate | cytosol | 2.2.1.2 | k141_1455_5 | -
Sedoheptulose 1,7-bisphosphate D-glyceraldehyde-3-phosphate-lyase | Sedoheptulose 1,7-bisphosphate <-> Dihydroxyacetone phosphate + D-Erythrose 4-phosphate | cytosol | 4.1.2.13 | k141_1589_8 | -
Transketolase | D-Erythrose 4-phosphate + D-Xylulose 5-phosphate <-> D-Fructose 6-phosphate + Glyceraldehyde 3-phosphate | cytosol | 2.2.1.1 | k141_1455_129 or k141_709_2 | -
Transketolase | Alpha-D-Ribose 5-phosphate + D-Xylulose 5-phosphate <-> Glyceraldehyde 3-phosphate + Sedoheptulose 7-phosphate | cytosol | 2.2.1.1 | k141_1455_129 or k141_709_2 | -
Phosphofructokinase (s7p) | ATP + Sedoheptulose 7-phosphate -> ADP + H+ + Sedoheptulose 1,7-bisphosphate | cytosol | 2.7.1.11 | k141_1253_48 or k141_1294_19 or k141_1549_16 | -
Sedoheptulose-bisphosphatase | H2O + Sedoheptulose 1,7-bisphosphate -> Phosphate + Sedoheptulose 7-phosphate | cytosol | 3.1.3.11, 3.1.3.37 | k141_877_10 | -
Phosphogluconate dehydrogenase | 6-Phospho-D-gluconate + NADP+ -> CO2 + NADPH + D-Ribulose 5-phosphate | cytosol | 1.1.1.351, 1.1.1.44 | k141_61_1 or k141_877_16 | -
Ribulose 5-phosphate 3-epimerase | D-Ribulose 5-phosphate <-> D-Xylulose 5-phosphate | cytosol | 5.1.3.1 | k141_1611_82 | -
Ribose-5-phosphate isomerase | Alpha-D-Ribose 5-phosphate <-> D-Ribulose 5-phosphate | cytosol | 5.3.1.6 | k141_1455_128 | -
Glucose 6 phosphate isomerase | D-Glucose 6-phosphate <-> Beta D glucose 6 phosphate | cytosol | 5.1.3.15, 5.3.1.9 | k141_1549_64 | -
Beta-D-Glucose-6-phosphate NADP+ 1-oxoreductase | Beta D glucose 6 phosphate + NADP+ -> 6-phospho-D-glucono-1,5-lactone + H+ + NADPH | cytosol | 1.1.1.363, 1.1.1.49 | k141_877_17 | -